Model Exported from COBRA Toolbox (emilpaulitz/PCM): MetaCyc:S-methyl-5-thio-alpha-D-ribose 1-phosphate degradation I
Organism: an organism or community that the file does not name
4 reactions and 6 genes.

1. S-methyl-5-thio-D-ribulose-1-phosphate hydro-lyase (R07392), EC 4.2.1.109
   S-Methyl-5-thio-D-ribulose 1-phosphate → H2O, water + 2,3-Diketo-5-methylthiopentyl-1-phosphate  (chloroplast)
   Genes: KAF6260595.1 or KAF8058093.1
   Note: Evidence and GPR from Uniprot or BRENDA

2. 2-oxoglutaramate amidohydrolase (R00269), EC 3.5.1.111, 3.5.1.3
   H2O, water + 2-Oxoglutaramate → Ammonia + alpha-Ketoglutarate, 2-Oxoglutarate + H+, proton  (chloroplast)
   Genes: lcl_NC_052614.1_prot_XP_010047378.2_595
   Note: Imported from aragem model, gpr from Uniprot

3. 2-hydroxy-5-(methylthio)-3-oxopent-1-enyl phosphate phosphohydrolase (R07394), EC 3.1.3.77, 3.1.3.87
   H2O, water + 2-Hydroxy-3-keto-5-methylthiopentenyl-1-phosphate → Orthophosphate + 2 H+, proton + 1,2-Dihydroxy-5-(methylthio)pent-1-en-3-one  (chloroplast)
   Genes: Potri.011G118132 or Potri.011G118066 or Potri.001G399000
   Note: Evidence and GPR from Uniprot or BRENDA

4. 2,3-diketo-5-methylthiopentyl-1-phosphate keto---enol-isomerase (R07393), EC 3.1.3.77, 5.3.2.5
   2,3-Diketo-5-methylthiopentyl-1-phosphate → 2-Hydroxy-3-keto-5-methylthiopentenyl-1-phosphate  (chloroplast)
   Genes: Potri.011G118132 or Potri.011G118066 or Potri.001G399000
   Note: Evidence and GPR from Uniprot or BRENDA